Styrene degradation in Magnetococcus sp. (strain MC-1)
Subsystem of Path2Models BMID000000140282, a genome-scale metabolic model of Magnetococcus sp. (strain MC-1). It holds 1 reaction and 1 gene.
The model assigns no subsystems; reactions are grouped by the KEGG pathway of their KEGG reaction, so a group may be only a fragment of its pathway. Arrows are two-way because the pipeline did not curate directions.

1. phenylacetonitrile aminohydrolase (MNXR17615_i), EC 3.5.5.1
   2 H2O + phenylacetonitrile <=> NH4(+) + phenylacetate  (intracellular)
   Genes: Mmc1_1403